Cardiolipin Biosynthesis CL(i-12:0/i-22:0/i-21:0/i-13:0) (SMP0054569, PW055477)

Organism: Homo sapiens
Category: Disease

Steps:
1. NADH + Dihydroxyacetone phosphate + Hydrogen Ion => NAD + Glycerol 3-phosphate; enzyme: Glycerol-3-phosphate dehydrogenase [NAD(+)], cytoplasmic (GPD1)
2. Isododecanoyl-CoA + Glycerol 3-phosphate => Coenzyme A + LPA(i-12:0/0:0); enzyme: Glycerol-3-phosphate acyltransferase 1, mitochondrial (GPAM)
3. LPA(i-12:0/0:0) + Isodocosanoyl-CoA => Coenzyme A + PA(i-12:0/i-22:0); enzyme: 1-acyl-sn-glycerol-3-phosphate acyltransferase epsilon (AGPAT5)
4. PA(i-12:0/i-22:0) + Cytidine triphosphate => CDP-DG(i-12:0/i-22:0) + Pyrophosphate; enzyme: Phosphatidate cytidylyltransferase 2 (CDS2); EC 2.7.7.41
5. CDP-DG(i-12:0/i-22:0) + Glycerol 3-phosphate => Cytidine monophosphate + PGP(i-12:0/i-22:0); enzyme: CDP-diacylglycerol--glycerol-3-phosphate 3-phosphatidyltransferase, mitochondrial (PGS1); EC 2.7.8.5
6. Water + PGP(i-12:0/i-22:0) => PG(i-12:0/i-22:0) + Phosphate; enzyme: Phosphatidylglycerophosphatase and protein-tyrosine phosphatase 1 (PTPMT1)
7. PG(i-12:0/i-22:0) + CDP-DG(i-21:0/i-13:0) => Cytidine monophosphate + CL(i-12:0/i-22:0/i-21:0/i-13:0); enzyme: Cardiolipin synthase (CRLS1)

Linked pathways:
Glycolysis via Dihydroxyacetone phosphate

Proteins:
Phosphatidate cytidylyltransferase 2 (CDS2, O95674); Cardiolipin synthase (CRLS1, Q9UJA2); CDP-diacylglycerol--glycerol-3-phosphate 3-phosphatidyltransferase, mitochondrial (PGS1, Q32NB8); Glycerol-3-phosphate acyltransferase 1, mitochondrial (GPAM, Q9HCL2); Glycerol-3-phosphate dehydrogenase [NAD(+)], cytoplasmic (GPD1, P21695); Phosphatidylglycerophosphatase and protein-tyrosine phosphatase 1 (PTPMT1, Q8WUK0); 1-acyl-sn-glycerol-3-phosphate acyltransferase epsilon (AGPAT5, Q9NUQ2)

Metabolites:
CDP-DG(i-12:0/i-22:0); CDP-DG(i-21:0/i-13:0); CL(i-12:0/i-22:0/i-21:0/i-13:0); Coenzyme A; Cytidine monophosphate; Cytidine triphosphate; Dihydroxyacetone phosphate; Glycerol 3-phosphate; Hydrogen Ion; Isodocosanoyl-CoA; Isododecanoyl-CoA; LPA(i-12:0/0:0); NAD; NADH; PA(i-12:0/i-22:0); PG(i-12:0/i-22:0); PGP(i-12:0/i-22:0); Phosphate; Pyrophosphate; Water

Summary:
Cardiolipin (CL) is an important component of the inner mitochondrial membrane where it constitutes about 20% of the total lipid composition. It is essential for the optimal function of numerous enzymes that are involved in mitochondrial energy metabolism. (Wikipedia) Cardiolipin biosynthesis occurs mainly in the mitochondria, but there also exists an alternative synthesis route for CDP-diacylglycerol that takes place in the endoplasmic reticulum. This second route may supplement this pathway. All membrane-localized enzymes are coloured dark green in the image. First, dihydroxyacetone phosphate (or glycerone phosphate) from glycolysis is used by the cytosolic enzyme glycerol-3-phosphate dehydrogenase [NAD(+)] to synthesize sn-glycerol 3-phosphate. Second, the mitochondrial outer membrane enzyme glycerol-3-phosphate acyltransferase esterifies an acyl-group to the sn-1 position of sn-glycerol 3-phosphate to form 1-acyl-sn-glycerol 3-phosphate (lysophosphatidic acid or LPA). Third, the enzyme 1-acyl-sn-glycerol-3-phosphate acyltransferase converts LPA into phosphatidic acid (PA or 1,2-diacyl-sn-glycerol 3-phosphate) by esterifying an acyl-group to the sn-2 position of the glycerol backbone. PA is then transferred to the inner mitochondrial membrane to continue cardiolipin synthesis. Fourth, magnesium-dependent phosphatidate cytidylyltransferase catalyzes the conversion of PA into CDP-diacylglycerol. Fifth, CDP-diacylglycerol--glycerol-3-phosphate 3-phosphatidyltransferase synthesizes phosphatidylglycerophosphate (PGP). Sixth, phosphatidylglycerophosphatase and protein-tyrosine phosphatase dephosphorylates PGP to form phosphatidylglycerol (PG). Last, cardiolipin synthase catalyzes the synthesis of cardiolipin by transferring a phosphatidyl group from a second CDP-diacylglycerol to PG. It requires a divalent metal cation cofactor. Newly synthesized cardiolipins undergo remodeling, a process carried out by the enzyme tafazzin. A mutated tafazzin gene disrupts this post-synthetic remodeling and causes Barth syndrome (BTHS), an X-linked human disease (PMID: 16973164). BTHS patients seem to lack acyl specificity and consequently, many potential cardiolipin species can exist (PMID: 16226238).

References:
PMID 16678169, PMID 21173190, PMID 22409430, PMID 18238778, PMID 16460752, PMID 24549054, PMID 7772607, PMID 14702039, PMID 17974005